Lipopolysaccharide biosynthesis in Dietzia cinnamea P4
Subsystem of AGORA 1.03 Dietzia cinnamea P4, a genome-scale metabolic model of Dietzia cinnamea P4. It holds 29 reactions and 2 genes.

- D-Arabinose + pyruvate => 3-Deoxy-D-manno-2-octulosonate in the cytosol. 3-Deoxy-D-manno-octulosonate synthase, encoded by unknown gene.
- CTP + 3-Deoxy-D-manno-2-octulosonate => CMP-3-deoxy-D-manno-octulosonate + Diphosphate in the cytosol. 3-deoxy-manno-octulosonate cytidylyltransferase (EC 2.7.7.38), encoded by g.28335.CDS.328.
- CMP-3-deoxy-D-manno-octulosonate + KDO-lipid IV(A) <=> CMP + H+ + KDO(2)-lipid IV(A) in the cytosol. 3-deoxy-D-manno-octulosonic acid transferase, encoded by unknown gene.
- Dodecanoyl-ACP (n-C12:0ACP) + KDO(2)-lipid IV(A) => acyl carrier protein + KDO(2)-lipid IV(A) with laurate in the cytosol. Endotoxin Synthesis (lauroyl transferase) (EC 2.3.1.241), encoded by unknown gene.
- KDO(2)-lipid IV(A) with laurate + Myristoyl-ACP (n-C14:0ACP) => acyl carrier protein + KDO(2)-lipid (A) in the cytosol. Endotoxin Synthesis (myristoyl transferase) (EC 2.3.1.243), encoded by unknown gene.
- ADP-L-glycero-D-manno-heptose + KDO(2)-lipid (A) => ADP + H+ + heptosyl-kdo2-lipidA in the cytosol. heptosyltransferase I (LPS core synthesis) (EC 2.4), encoded by unknown gene.
- ADP-L-glycero-D-manno-heptose + heptosyl-kdo2-lipidA => ADP + H+ + heptosyl-heptosyl-kdo2-lipidA in the cytosol. heptosyltransferase II (LPS core synthesis) (EC 2), encoded by unknown gene.
- ATP + heptosyl-heptosyl-kdo2-lipidA => ADP + H+ + phospho-heptosyl-heptosyl-kdo2-lipidA in the cytosol. LPS heptose kinase I (LPS core synthesis), encoded by unknown gene.
- ADP-L-glycero-D-manno-heptose + phospho-heptosyl-heptosyl-kdo2-lipidA => ADP + H+ + heptosyl-phospho-heptosyl-heptosyl-kdo2-lipidA in the cytosol. heptosyltransferase III (LPS core synthesis), encoded by unknown gene.
- ATP + heptosyl-phospho-heptosyl-heptosyl-kdo2-lipidA => ADP + H+ + phospho-heptosyl-phospho-heptosyl-heptosyl-kdo2-lipidA in the cytosol. LPS heptose kinase II (LPS core synthesis), encoded by unknown gene.
- CMP-3-deoxy-D-manno-octulosonate + phospho-heptosyl-phospho-heptosyl-heptosyl-kdo2-lipidA => CMP + H+ + kdo-phospho-heptosyl-phospho-heptosyl-heptosyl-kdo2-lipidA in the cytosol. 3-deoxy-D-manno-octulosonic acid transferase III (LPS core biosynthesis), encoded by unknown gene.
- dTDP-L-rhamnose + kdo-phospho-heptosyl-phospho-heptosyl-heptosyl-kdo2-lipidA => dTDP + H+ + inner core oligosaccharide lipid A (E coli) in the cytosol. rhamnosyltransferase I (LPS core biosynthesis), encoded by unknown gene.
- inner core oligosaccharide lipid A (E coli) + UDPglucose => glucosyl-inner core oligosaccharide lipid A + H+ + UDP in the cytosol. glucosyltransferase I (LPS core synthesis), encoded by unknown gene.
- glucosyl-inner core oligosaccharide lipid A + UDPglucose => galactosyl-glucosyl-inner core oligosaccharide lipid A + H+ + UDP in the cytosol. galactosyltransferase I (LPS core synthesis), encoded by unknown gene.
- galactosyl-glucosyl-inner core oligosaccharide lipid A + UDPglucose => glucosyl-galactosyl-glucosyl-inner core oligosaccharide lipid A + H+ + UDP in the cytosol. glucosyltransferase II (LPS core synthesis), encoded by unknown gene.
- glucosyl-galactosyl-glucosyl-inner core oligosaccharide lipid A + UDPglucose => glucosyl-glucosyl-galactosyl-glucosyl-inner core oligosaccharide lipid A + H+ + UDP in the cytosol. glucosyltransferase III (LPS core synthesis), encoded by unknown gene.
- ADP-L-glycero-D-manno-heptose + glucosyl-glucosyl-galactosyl-glucosyl-inner core oligosaccharide lipid A => ADP + core oligosaccharide lipid A + H+ in the cytosol. heptosyltransferase IV (LPS core synthesis) (EC 2.4.1.56), encoded by unknown gene.
- CMP-3-deoxy-D-manno-octulosonate + 2,3,23-Tetrakis(beta-hydroxymyristoyl)-D-glucosaminyl-1,6-beta-D-glucosamine 1,4-bisphosphate => CMP + H+ + KDO-lipid IV(A) in the cytosol. 3-deoxy-D-manno-octulosonic acid transferase (EC 2.4.99.12), encoded by unknown gene.
- Sedoheptulose 7-phosphate <=> D-Glycero-D-manno-heptose 7-phosphate in the cytosol. sedoheptulose 7-phosphate isomerase (reversible), encoded by unknown gene.
- ATP + D-Glycero-D-manno-heptose 7-phosphate => ADP + D-Glycero-D-manno-heptose 1,7-bisphosphate + H+ in the cytosol. D-glycero-D-manno-heptose 7-phosphate kinase, encoded by unknown gene.
- D-Glycero-D-manno-heptose 1,7-bisphosphate + H2O => D-Glycero-D-manno-heptose 1-phosphate + phosphate in the cytosol. D-glycero-D-manno-heptose 1,7-bisphosphate phosphatase, encoded by unknown gene.
- ATP + D-Glycero-D-manno-heptose 1-phosphate + H+ => ADP-D-glycero-D-manno-heptose + Diphosphate in the cytosol. D-glycero-D-manno-hepose 1-phosphate adenyltransferase (EC 2.7.7.70), encoded by unknown gene.
- ADP-D-glycero-D-manno-heptose => ADP-L-glycero-D-manno-heptose in the cytosol. ADP-D-glycero-D-manno-heptose epimerase (EC 5.1.3.20), encoded by unknown gene.
- dTDP-4-dehydro-6-deoxy-L-mannose(2-) + H+ + NADPH <=> dTDP-L-rhamnose + NADP+ in the cytosol. dTDP-4-dehydrorhamnose reductase, reversible, encoded by g.28335.CDS.2107 or g.28335.CDS.2107.
- H2O + UDP-3-O-(3-hydroxytetradecanoyl)-N-acetylglucosamine => acetate + UDP-3-O-(3-hydroxytetradecanoyl)-D-glucosamine in the cytosol. UDP-3-O-acetylglucosamine deacetylase (EC 3.5.1.108), encoded by unknown gene.
- (R)-3-Hydroxytetradecanoyl-[acyl-carrier protein] + UDP-3-O-(3-hydroxytetradecanoyl)-D-glucosamine => acyl carrier protein + H+ + UDP-2,3-bis(3-hydroxytetradecanoyl)glucosamine in the cytosol. UDP-3-O-(3-hydroxymyristoyl)glucosamine acyltransferase (EC 2.3.1.191), encoded by unknown gene.
- 2,3-Bis(3-hydroxytetradecanoyl)-beta-D-glucosaminyl 1-phosphate + UDP-2,3-bis(3-hydroxytetradecanoyl)glucosamine => H+ + Lipid A Disaccharide + UDP in the cytosol. Lipid A disaccaride synthase (EC 2.4.1.182), encoded by unknown gene.
- ATP + Lipid A Disaccharide => ADP + H+ + 2,3,23-Tetrakis(beta-hydroxymyristoyl)-D-glucosaminyl-1,6-beta-D-glucosamine 1,4-bisphosphate in the cytosol. Tetraacyldisaccharide 4kinase (EC 2.7.1.130), encoded by unknown gene.
- H2O + UDP-2,3-bis(3-hydroxytetradecanoyl)glucosamine => 2 H+ + 2,3-Bis(3-hydroxytetradecanoyl)-beta-D-glucosaminyl 1-phosphate + UMP in the cytosol. UDP-sugar hydrolase (EC 3.6.1.54), encoded by unknown gene.

Genes: g.28335.CDS.328, g.28335.CDS.2107